# Cardiolipin Biosynthesis CL(16:0/i-17:0/i-21:0/i-22:0) (SMP0208899)

Organism: Homo sapiens
Category: Metabolic

## Summary
Cardiolipin (CL) is an important component of the inner mitochondrial membrane where it constitutes about 20% of the total lipid composition. It is essential for the optimal function of numerous enzymes that are involved in mitochondrial energy metabolism (Wikipedia). Cardiolipin biosynthesis occurs mainly in the mitochondria, but there also exists an alternative synthesis route for CDP-diacylglycerol that takes place in the endoplasmic reticulum. This second route may supplement this pathway. All membrane-localized enzymes are coloured dark green in the image. First, dihydroxyacetone phosphate (or glycerone phosphate) from glycolysis is used by the cytosolic enzyme glycerol-3-phosphate dehydrogenase [NAD(+)] to synthesize sn-glycerol 3-phosphate. Second, the mitochondrial outer membrane enzyme glycerol-3-phosphate acyltransferase esterifies an acyl-group to the sn-1 position of sn-glycerol 3-phosphate to form 1-acyl-sn-glycerol 3-phosphate (lysophosphatidic acid or LPA). Third, the enzyme 1-acyl-sn-glycerol-3-phosphate acyltransferase converts LPA into phosphatidic acid (PA or 1,2-diacyl-sn-glycerol 3-phosphate) by esterifying an acyl-group to the sn-2 position of the glycerol backbone. PA is then transferred to the inner mitochondrial membrane to continue cardiolipin synthesis. Fourth, magnesium-dependent phosphatidate cytidylyltransferase catalyzes the conversion of PA into CDP-diacylglycerol. Fifth, CDP-diacylglycerol--glycerol-3-phosphate 3-phosphatidyltransferase synthesizes phosphatidylglycerophosphate (PGP). Sixth, phosphatidylglycerophosphatase and protein-tyrosine phosphatase dephosphorylates PGP to form phosphatidylglycerol (PG). Last, cardiolipin synthase catalyzes the synthesis of cardiolipin by transferring a phosphatidyl group from a second CDP-diacylglycerol to PG. It requires a divalent metal cation cofactor.

## Reactions among these elements
1. Dihydroxyacetone phosphate + NADH => Glycerol 3-phosphate + NAD; catalysed by Glycerol-3-phosphate dehydrogenase [NAD(+)], cytoplasmic (GPD1)

## Proteins
Glycerol-3-phosphate dehydrogenase [NAD(+)], cytoplasmic (GPD1, P21695); 1-Acyl-sn-glycerol-3-phosphate acyltransferase epsilon (AGPAT5, Q9NUQ2); Phosphatidate cytidylyltransferase 2 (CDS2, O95674); CDP-diacylglycerol--glycerol-3-phosphate 3-phosphatidyltransferase, mitochondrial (PGS1, Q32NB8); Phosphatidylglycerophosphatase and protein-tyrosine phosphatase 1 (PTPMT1, Q8WUK0); Cardiolipin synthase (CRLS1, Q9UJA2); Glycerol-3-phosphate acyltransferase

## Genes in the diagram
GPAM

## Metabolites
CDP-DG(i-21:0/i-22:0); Coenzyme A; Cytidine monophosphate; Cytidine triphosphate; Dihydroxyacetone phosphate; Glycerol 3-phosphate; Hydrogen Ion; Isoheptadecanoyl-CoA; LysoPA(16:0/0:0); NAD; NADH; PA(16:0/i-17:0); PG(16:0/16:0); Phosphate; Pyrophosphate; Water

## References
PMID 16678169, PMID 21173190, PMID 22409430, PMID 18238778, PMID 24549054, PMID 7772607, PMID 14702039, PMID 17974005